SRR9274765.asm1 (Gibbons-Lab/2021_microbiome_course_data): Nicotinate and nicotinamide metabolism
Organism: an organism or community that the file does not name
3 reactions and 2 genes.
The model file names no subsystems; reactions are grouped by the subsystem or pathway that their identifiers have in BiGG, VMH, KEGG or MetaCyc, so a group may be only a fragment of its pathway.

1. L-aspartate oxidase, EC 1.4.1.21
   L-Aspartate + NAD+ → 2 H+ + Iminoaspartate + NADH  (cytosol)
   Genes: k141_11_10 or k141_143_210

2. L-aspartate oxidase, EC 1.4.1.21
   L-Aspartate + NADP+ → 2 H+ + Iminoaspartate + NADPH  (cytosol)
   Genes: k141_11_10 or k141_143_210

3. NAPRTase (rev), EC 2.4.2.11
   H+ + Nicotinate + 5-Phospho-alpha-D-ribose 1-diphosphate ⇌ Nicotinate D-ribonucleotide + Diphosphate  (cytosol)